2,5-xylenol and 3,5-xylenol degradation in an organism or community that the file does not name
Subsystem of ecoli_k12_genome (kshitijtandon/fisabio-gapseq-workshop), a genome-scale metabolic model of an organism or community that the file does not name. It holds 6 reactions and 10 genes.

1. Phenylethylalcohol:NAD+ oxidoreductase (rxn01902_c0), EC 1.1.1.1
   NAD + 2-phenylethanol <-> H+ + NADH + alpha-Tolualdehyde  (cytosol)
   Genes: NP_415757.1

2. (R)-2-Methylmalate hydro-lyase (rxn02749_c0), EC 4.2.1.35
   D-Citramalate <-> H2O + Citraconate  (cytosol)
   Genes: NP_414613.1 and NP_414614.1

3. 4-Hydroxyphenylethanol:NAD+ oxidoreductase (rxn02996_c0), EC 1.1.1.1
   NAD + Tyrosol <-> H+ + NADH + 4-Hydroxyphenylacetaldehyde  (cytosol)
   Genes: NP_415757.1

4. p-Methylbenzaldehyde:NADP+ oxidoreductase (rxn03601_c0), EC 1.2.1.28
   H2O + NADP + p-Tolualdehyde <-> 2 H+ + NADPH + Toluate  (cytosol)
   Genes: NP_414846.1 or NP_415816.1 or NP_415933.1 or NP_415961.1 or NP_416042.2 or NP_417147.1 or NP_418045.4

5. rxn03934 (rxn03934_c0), EC 1.2.1.28
   H2O + NADP + o-Tolualdehyde <-> 2 H+ + NADPH + o-Toluate  (cytosol)
   Genes: NP_414846.1 or NP_415816.1 or NP_415933.1 or NP_415961.1 or NP_416042.2 or NP_417147.1 or NP_418045.4

6. rxn03935 (rxn03935_c0), EC 1.2.1.28
   H2O + NADP + m-Tolualdehyde <-> 2 H+ + NADPH + m-toluate  (cytosol)
   Genes: NP_414846.1 or NP_415816.1 or NP_415933.1 or NP_415961.1 or NP_416042.2 or NP_417147.1 or NP_418045.4

Genes: NP_415757.1, NP_414613.1, NP_414614.1, NP_414846.1, NP_415816.1, NP_415933.1, NP_415961.1, NP_416042.2, NP_417147.1, NP_418045.4